One subsystem of Path2Models BMID000000141118, a genome-scale metabolic model of Rhodoferax ferrireducens (strain DSM 15236 / ATCC BAA-621 / T118): 28 reactions and 24 genes.
The model assigns no subsystems; reactions are grouped by the KEGG pathway of their KEGG reaction, so a group may be only a fragment of its pathway. Arrows are two-way because the pipeline did not curate directions.

- H(+) + NADH(2-) + folate <=> dihydrofolate(2-) + NAD(+) in the intracellular. dihydrofolate:NAD+ oxidoreductase (EC 1.5.1.3), encoded by Rfer_2985.
- H(+) + NADH(2-) + dihydrofolate(2-) <=> (6S)-5,6,7,8-tetrahydrofolate + NAD(+) in the intracellular. 5,6,7,8-tetrahydrofolate:NAD+ oxidoreductase (EC 1.5.1.3), encoded by Rfer_2985.
- 2 H(+) + 2 NADH(2-) + folate <=> (6S)-5,6,7,8-tetrahydrofolate + 2 NAD(+) in the intracellular. 5,6,7,8-tetrahydrofolate:NAD+ oxidoreductase (EC 1.5.1.3), encoded by Rfer_2985.
- H(+) + dihydrofolate(2-) + NADPH <=> NADP(+) + (6S)-5,6,7,8-tetrahydrofolate in the intracellular. 5,6,7,8-tetrahydrofolate:NADP+ oxidoreductase (EC 1.5.1.3), encoded by Rfer_2985 or MetaCyc_GHU9_3022_MONOMER.
- H(+) + NADPH + folate <=> dihydrofolate(2-) + NADP(+) in the intracellular. dihydrofolate:NADP+ oxidoreductase (EC 1.5.1.3), encoded by Rfer_2985.
- H(+) + dihydrofolate(2-) + ADP + phosphate <=> ATP + L-glutamate + 7,8-dihydropteroate in the intracellular. 7,8-dihydropteroate:L-glutamate ligase (ADP-forming) (EC 6.3.2.12, 6.3.2.17), encoded by Rfer_2686 or MetaCyc_GHU9_2718_MONOMER.
- 2-Amino-4-hydroxy-6-hydroxymethyl-7,8-dihydropteridine diphosphate + 4-aminobenzoate <=> diphosphate(3-) + 7,8-dihydropteroate in the intracellular. 2-amino-4-hydroxy-6-hydroxymethyl-7,8-dihydropteridine-diphosphate:4-aminobenzoate 2-amino-4-hydroxydihydropteridine-6-methenyltransferase (EC 2.5.1.15), encoded by Rfer_2012 or MetaCyc_GHU9_2032_MONOMER.
- H2O + 7,8-dihydropteroate <=> 4-aminobenzoate + 2-amino-6-(hydroxymethyl)-7,8-dihydropteridin-4-ol in the intracellular. 2-amino-4-hydroxy-6-hydroxymethyl-7,8-dihydropteridine:4-aminobenzoate 2-amino-4-hydroxydihydropteridine-6-methenyltransferase (EC 2.5.1.15), encoded by Rfer_2012.
- H(+) + 2-Amino-4-hydroxy-6-hydroxymethyl-7,8-dihydropteridine diphosphate + AMP <=> ATP + 2-amino-6-(hydroxymethyl)-7,8-dihydropteridin-4-ol in the intracellular. ATP:2-amino-4-hydroxy-6-hydroxymethyl-7,8-dihydropteridine 6'-pyrophosphotransferase (EC 2.7.6.3), encoded by Rfer_2508 or MetaCyc_GHU9_2537_MONOMER.
- 7,8-dihydroneopterin <=> glycolaldehyde + 2-amino-6-(hydroxymethyl)-7,8-dihydropteridin-4-ol in the intracellular. 2-amino-4-hydroxy-6-(D-erythro-1,2,3-trihydroxypropyl)-7,8-dihydropteridine glycolaldehyde-lyase (EC 4.1.2.25), encoded by Rfer_0814 or MetaCyc_GHU9_817_MONOMER.
- H(+) + pyruvate + 4-aminobenzoate <=> 4-amino-4-deoxychorismate(1-) in the intracellular. 4-amino-4-deoxychorismate pyruvate-lyase (EC 4.1.3.38), encoded by Rfer_3314 or MetaCyc_GHU9_2278_MONOMER.
- chorismate(2-) + L-glutamine zwitterion <=> 4-amino-4-deoxychorismate(1-) + L-glutamate in the intracellular. chorismate:L-glutamine aminotransferase (EC 2.6.1.85), encoded by Rfer_3314 or MetaCyc_GHU9_3655_MONOMER.
- Tetrahydrofolyl-[Glu](n) + ATP + L-glutamate <=> Tetrahydrofolyl-[Glu](n) + ADP + phosphate in the intracellular. Tetrahydrofolyl-[Glu](n):L-glutamate gamma-ligase (ADP-forming) (EC 6.3.2.17), encoded by Rfer_2686.
- ATP + (6S)-5,6,7,8-tetrahydrofolate + L-glutamate <=> a tetrahydrofolate-glutamate + ADP + phosphate in the intracellular. Tetrahydrofolate:L-glutamate gamma-ligase (ADP-forming) (EC 6.3.2.17), encoded by Rfer_2686.
- H2O + GTP <=> diphosphate(3-) + cyclic pyranopterin monophosphate hydrate in the intracellular. GTP 8,9-lyase (cyclic pyranopterin monophosphate-forming) (EC 4.1.99.18), encoded by Rfer_1468 or Rfer_4040.
- cyclic pyranopterin monophosphate hydrate + 2 a sulfur acceptor <=> Molybdopterin in the intracellular. R09395, encoded by Rfer_1916 or Rfer_1917.
- H2O + 7,8-dihydroneopterin 3'-triphosphate(4-) <=> H(+) + diphosphate(3-) + 7,8-dihydroneopterin 3'-phosphate(2-) in the intracellular. R04638 (EC 3.6.1.-, 3.6.1.n4), no gene assigned.
- phosphate + 7,8-dihydroneopterin <=> 7,8-dihydroneopterin 3'-phosphate(2-) + H2O in the intracellular. R04621 (EC 3.6.1.-), no gene assigned.
- 2 H(+) + 2 NADPH + folate <=> 2 NADP(+) + (6S)-5,6,7,8-tetrahydrofolate in the intracellular. 5,6,7,8-tetrahydrofolate:NADP+ oxidoreductase (EC 1.5.1.3), encoded by Rfer_2985.
- 3 H(+) + 7-cyano-7-deazaguanine + 2 NADPH <=> 7-ammoniomethyl-7-deazaguanine + 2 NADP(+) in the intracellular. 7-aminomethyl-7-carbaguanine:NADP+ oxidoreductase (EC 1.7.1.13), encoded by Rfer_2370 or MetaCyc_GHU9_2395_MONOMER.
- H(+) + H2O + GTP <=> Formamidopyrimidine nucleoside triphosphate in the intracellular. GTP 8,9-hydrolase (EC 3.5.4.16), encoded by Rfer_1301.
- H2O + Formamidopyrimidine nucleoside triphosphate <=> 2 H(+) + formate + triaminopyrimidine triphosphate in the intracellular. formamidopyrimidine nucleoside triphosphate amidohydrolase (EC 3.5.4.16), encoded by Rfer_1301.
- H(+) + triaminopyrimidine triphosphate <=> 2,5-Diamino-6-(5'-triphosphoryl-3',4'-trihydroxy-2'-oxopentyl)- amino-4-oxopyrimidine in the intracellular. 2,5-Diaminopyrimidine nucleoside triphosphate mutase (EC 3.5.4.16), encoded by Rfer_1301.
- H(+) + H2O + 7,8-dihydroneopterin 3'-triphosphate(4-) <=> 2,5-Diamino-6-(5'-triphosphoryl-3',4'-trihydroxy-2'-oxopentyl)- amino-4-oxopyrimidine in the intracellular. 2-Amino-4-hydroxy-6-(erythro-1,2,3-trihydroxypropyl) dihydropteridine triphosphate hydrolase (EC 3.5.4.16), encoded by Rfer_1301.
- H(+) + H2O + 7-cyano-7-deazaguanine + ADP + phosphate <=> NH4(+) + ATP + 7-carboxy-7-deazaguanine in the intracellular. 7-carboxy-7-carbaguanine:ammonia ligase (ADP-forming) (EC 6.3.4.20), encoded by Rfer_0736.
- 3 H2O + 7,8-dihydroneopterin 3'-triphosphate(4-) <=> 2 H(+) + 3 phosphate + 7,8-dihydroneopterin in the intracellular. 2-Amino-4-hydroxy-6-(erythro-1,2,3-trihydroxypropyl) dihydropteridine triphosphate phosphohydrolase (alkaline optimum) (EC 3.1.3.1), encoded by Rfer_1326.
- H(+) + triphosphate(4-) + 6-pyruvoyl-5,6,7,8-tetrahydropterin <=> H(+) + 7,8-dihydroneopterin 3'-triphosphate(4-) in the intracellular. 2-amino-4-hydroxy-6-(erythro-1,2,3-trihydroxypropyl) dihydropteridine triphosphate lyase (EC 4.2.3.12), encoded by Rfer_2613 or MetaCyc_GHU9_2642_MONOMER.
- H(+) + H2O + 7,8-dihydroneopterin 3'-triphosphate(4-) <=> 2 H(+) + 6-carboxy-5,6,7,8-tetrahydropterin + triphosphate(4-) + acetaldehyde in the intracellular. 7,8-dihydroneopterin 3'-triphosphate acetaldehyde-lyase (6-carboxy-5,6,7,8-tetrahydropterin and triphosphate-forming) (EC 4.1.2.50), encoded by Rfer_2613.

Subsystem: Folate biosynthesis